Purine catabolism in Bacteroides dorei ERR2230082
Subsystem of AGORA2 Bacteroides dorei ERR2230082, a genome-scale metabolic model of Bacteroides dorei ERR2230082, version 2.01. It holds 9 reactions and 9 genes.

1. 5aizc decarboxylase, EC 4.1.1.21
   5-amino-1-(5-phospho-D-ribosyl)imidazole-4-carboxylate + proton => 5-amino-1-(5-phospho-D-ribosyl)imidazole + Carbon dioxide  (cytosol)
   Genes: (ERR2230082.contigs.RAST.CDS.2346 and unknown gene) or ERR2230082.contigs.RAST.CDS.2346

2. 5-Nucleotidase (IMP), EC 3.1.3.5, 3.1.3.99
   Water + IMP => Inosine + hydrogenphosphate  (cytosol)
   Genes: ERR2230082.contigs.RAST.CDS.1914 or ERR2230082.contigs.RAST.CDS.257 or ERR2230082.contigs.RAST.CDS.256

3. Purine-Nucleoside Phosphorylase (Inosine), EC 2.4.2.1, 2.4.2.15
   Inosine + hydrogenphosphate <=> Hypoxanthine + alpha-D-Ribose 1-phosphate  (cytosol)
   Genes: ERR2230082.contigs.RAST.CDS.56 or ERR2230082.contigs.RAST.CDS.1643

4. Purine-Nucleoside Phosphorylase (Deoxyinosine), EC 2.4.2.1, 2.4.2.4
   Deoxyinosine + hydrogenphosphate <=> 2-Deoxy-D-ribose 1-phosphate + Hypoxanthine  (cytosol)
   Genes: ERR2230082.contigs.RAST.CDS.56 or ERR2230082.contigs.RAST.CDS.1643

5. Purine-Nucleoside Phosphorylase (Deoxyadenosine), EC 2.4.2.1
   2-deoxyadenosine + hydrogenphosphate <=> 2-Deoxy-D-ribose 1-phosphate + Adenine  (cytosol)
   Genes: ERR2230082.contigs.RAST.CDS.1643 or ERR2230082.contigs.RAST.CDS.56

6. Purine-Nucleoside Phosphorylase (Deoxyguanosine), EC 2.4.2.1, 2.4.2.4
   Deoxyguanosine + hydrogenphosphate <=> 2-Deoxy-D-ribose 1-phosphate + Guanine  (cytosol)
   Genes: ERR2230082.contigs.RAST.CDS.1643 or ERR2230082.contigs.RAST.CDS.56

7. Guanine Deaminase, EC 3.5.4.3
   Guanine + Water + proton => Ammonium + Xanthine  (cytosol)
   Genes: ERR2230082.contigs.RAST.CDS.3417

8. xanthine phosphoribosyltransferase, EC 2.4.2.22, 2.4.2.8
   5-Phospho-alpha-D-ribose 1-diphosphate + Xanthine => Diphosphate + Xanthosine 5-phosphate  (cytosol)
   Genes: ERR2230082.contigs.RAST.CDS.1803 or ERR2230082.contigs.RAST.CDS.3157

9. Purine-Nucleoside Phosphorylase (Guanosine), EC 2.4.2.1, 2.4.2.15
   Guanosine + hydrogenphosphate <=> Guanine + alpha-D-Ribose 1-phosphate  (cytosol)
   Genes: ERR2230082.contigs.RAST.CDS.56 or ERR2230082.contigs.RAST.CDS.1643

Genes: ERR2230082.contigs.RAST.CDS.2346, ERR2230082.contigs.RAST.CDS.3417, ERR2230082.contigs.RAST.CDS.1914, ERR2230082.contigs.RAST.CDS.257, ERR2230082.contigs.RAST.CDS.256, ERR2230082.contigs.RAST.CDS.1643, ERR2230082.contigs.RAST.CDS.56, ERR2230082.contigs.RAST.CDS.1803, ERR2230082.contigs.RAST.CDS.3157